GCF_964242285.1 (pascalaldo/bigg_models_data): Central Metabolism
Organism: an organism or community that the file does not name
5 reactions and 4 genes.
The model file names no subsystems; reactions are grouped by the subsystem or pathway that their identifiers have in BiGG, VMH, KEGG or MetaCyc, so a group may be only a fragment of its pathway.

1. 1,3-propanediol dehydrogenase (13PPDH), EC 1.1.1.202
   3-Hydroxypropanal + H+ + Nicotinamide adenine dinucleotide - reduced <-> 1,3-Propanediol + Nicotinamide adenine dinucleotide  (cytosol)
   Genes: CLOINNGCF_964242285_06510
   Rhea 23188, 23189; KEGG R03119; MetaNetX MNXR94691

2. Inositol 2-dehydrogenase (INS2D), EC 1.1.1.18
   Myo-Inositol + Nicotinamide adenine dinucleotide -> 2-Inosose + H+ + Nicotinamide adenine dinucleotide - reduced  (cytosol)
   Genes: CLOINNGCF_964242285_10465
   Rhea 16949, 16950; KEGG R01183; MetaNetX MNXR100842

3. 3-oxoacid CoA-transferase (Succinyl-CoA: acetoacetate) (OCOAT1), EC 2.8.3.5
   Acetoacetate + Succinyl-CoA <-> Acetoacetyl-CoA + Succinate  (cytosol)
   Rhea 25480, 25481; KEGG R00410; MetaNetX MNXR102148

4. Fumarate reductase / succinate dehydrogenase (irreversible) (periplasmic, membrane potential dissipating) (FRD2rpp)
   2 H+ [periplasm] + Menaquinone 8 [cytosol] + Succinate [cytosol] -> Fumarate [cytosol] + 2 H+ [cytosol] + Menaquinol 8 [cytosol]
   Genes: CLOINNGCF_964242285_02225
   MetaNetX MNXR99638

5. Pyruvate,phosphate dikinase. (PPDK), EC 2.7.9.1
   ATP + Phosphate + Pyruvate -> AMP + H+ + Phosphoenolpyruvate + Diphosphate  (cytosol)
   Genes: CLOINNGCF_964242285_03740
   Rhea 10756, 10757; KEGG R00206; MetaNetX MNXR103107

Genes: CLOINNGCF_964242285_06510, CLOINNGCF_964242285_02225, CLOINNGCF_964242285_10465, CLOINNGCF_964242285_03740